One subsystem of Lactobacillus helveticus strain MB2-1 (Tjmoutinho/Lactobacillus), a genome-scale metabolic model of Lactobacillus helveticus: 6 reactions and 10 genes.
The model file names no subsystems; reactions are grouped by the subsystem or pathway that their identifiers have in BiGG, VMH, KEGG or MetaCyc, so a group may be only a fragment of its pathway.

- Pyruvate + D-methylmalonyl-CoA <-> Oxaloacetate + Propionyl-CoA in the cytosol. (S)-2-Methyl-3-oxopropanoyl-CoA:pyruvate carboxyltransferase (EC 2.1.3.1), encoded by 1587_._23_._peg_._1762.
- Pyruvate + Malonyl-CoA <-> Acetyl-CoA + Oxaloacetate in the cytosol. Malonyl-CoA:pyruvate carboxytransferase (EC 2.1.3.1), encoded by 1587_._23_._peg_._1762.
- Phosphate + Propionyl-CoA <-> CoA + Propionyl phosphate in the cytosol. propanoyl-CoA:phosphate propanoyltransferase (EC 2.3.1.-, 2.3.1.222, 2.3.1.8), encoded by 1587_._23_._peg_._778.
- ATP + Propionate <-> ADP + Propionyl phosphate in the cytosol. ATP:propanoate phosphotransferase (EC 2.7.2.1, 2.7.2.15), encoded by 1587_._23_._peg_._511 or 1587_._23_._peg_._816.
- NADP + CoA + 3-Oxopropanoate <-> NADPH + H+ + Malonyl-CoA in the cytosol. 3-oxopropanoate:NADP+ oxidoreductase (CoA-malonylating) (EC 1.2.1.-, 1.2.1.18, 1.2.1.75), encoded by 1587_._23_._peg_._982 or 1587_._23_._peg_._983 or 1587_._23_._peg_._984.
- NAD + 2-Hydroxybutyrate <-> NADH + H+ + 2-Oxobutyrate in the cytosol. 2-Hydroxybutyrate:NAD+ oxidoreductase (EC 1.1.1.27), encoded by 1587_._23_._peg_._1123 or 1587_._23_._peg_._1908 or 1587_._23_._peg_._280.

Genes: 1587_._23_._peg_._1762, 1587_._23_._peg_._982, 1587_._23_._peg_._983, 1587_._23_._peg_._984, 1587_._23_._peg_._778, 1587_._23_._peg_._511, 1587_._23_._peg_._816, 1587_._23_._peg_._1123, 1587_._23_._peg_._1908, 1587_._23_._peg_._280

Subsystem: Propanoate metabolism